Generated by homology with MetaCyc database (JunGeng/Microbiota-D3): L-isoleucine biosynthesis I (from threonine)
Organism: Methanosphaera stadtmanae DSM 3091
3 reactions and 7 genes.

- (R)-2,3-dihydroxy-3-methylpentanoate -> (S)-3-methyl-2-oxopentanoate + H2O in the system. 2,3-dihydroxy-3-methylvalerate hydro-lyase;(R)-2,3-dihydroxy-3-methylpentanoate dehydratase;dihydroxy-acid dehydratase (EC 4.2.1.9), encoded by ilvD [WP_011407142.1]. Rhea 27695; KEGG R05070.
- 2-oxoglutarate + L-isoleucine <-> (S)-3-methyl-2-oxopentanoate + L-glutamate in the system. branched-chain-amino-acid aminotransferase;isoleucine transaminase;L-isoleucine:2-oxoglutarate aminotransferase (EC 2.6.1.42), encoded by MSP_RS00075 [WP_011405634.1]. Rhea 24804; KEGG R02199.
- 2-oxobutanoate + H+ + pyruvate -> (S)-2-aceto-2-hydroxybutanoate + CO2 in the system. (S)-2-aceto-2-hydroxybutanoate synthase;acetohydroxybutanoate synthase;pyruvate:2-oxobutanoate acetaldehydetransferase (decarboxylating) (EC 2.2.1.6), encoded by ilvN [WP_011405643.1] or MSP_RS00130 [WP_011405644.1] or ilvN [WP_011405646.1] or ilvB [WP_011405647.1] or MSP_RS02690 [WP_011406135.1] or MSP_RS03040 [WP_011406203.1]. Rhea 27655; KEGG R08648.